One subsystem of Path2Models BMID000000140868, a genome-scale metabolic model of Clostridium botulinum (strain 657 / Type Ba4): 15 reactions and 24 genes.
The model assigns no subsystems; reactions are grouped by the KEGG pathway of their KEGG reaction, so a group may be only a fragment of its pathway. Arrows are two-way because the pipeline did not curate directions.

- beta-D-fructofuranose 6-phosphate(2-) ⇌ alpha-D-glucose 6-phosphate(2-) in the intracellular. alpha-D-Glucose 6-phosphate ketol-isomerase (EC 5.3.1.9), encoded by CLJ_B3559 or MetaCyc_GCP3_3517_MONOMER. KEGG R02740.
- alpha-D-glucose 6-phosphate(2-) ⇌ alpha-D-glucose 1-phosphate(2-) in the intracellular. alpha-D-Glucose 1-phosphate 1,6-phosphomutase (EC 5.4.2.10, 5.4.2.2, 5.4.2.5, 5.4.2.6, 5.4.2.8), encoded by CLJ_B3381 or MetaCyc_GCP3_3342_MONOMER or MetaCyc_GCP3_3909_MONOMER. KEGG R00959.
- H(+) + diphosphate(3-) + UDP-D-glucose(2-) ⇌ H(+) + UTP (3-) + alpha-D-glucose 1-phosphate(2-) in the intracellular. UTP:alpha-D-glucose-1-phosphate uridylyltransferase (EC 2.7.7.9), encoded by CLJ_B3379 or MetaCyc_GCP3_3340_MONOMER. KEGG R00289.
- H(+) + alpha-D-glucose 6-phosphate(2-) + ADP ⇌ ATP + alpha-D-glucose in the intracellular. ATP:alpha-D-glucose 6-phosphotransferase (EC 2.7.1.1, 2.7.1.2), encoded by CLJ_B1711. KEGG R01786.
- sucrose + H2O ⇌ beta-D-fructofuranose + alpha-D-glucose in the intracellular. sucrose alpha-glucohydrolase (EC 3.2.1.20, 3.2.1.21, 3.2.1.22, 3.2.1.26, 3.2.1.48), encoded by CLJ_B1712. KEGG R00802, R06088.
- maltose + H2O ⇌ 2 alpha-D-glucose in the intracellular. maltose glucohydrolase (EC 3.2.1.20), encoded by CLJ_B1712. KEGG R00028, R06084.
- H2O + alpha-D-glucose 6-phosphate(2-) ⇌ phosphate + alpha-D-glucose in the intracellular. alpha-D-Glucose 6-phosphate phosphohydrolase (EC 3.1.3.9), encoded by CLJ_B1711. KEGG R01788.
- H(+) + ADP + beta-D-fructofuranose 6-phosphate(2-) ⇌ beta-D-fructofuranose + ATP in the intracellular. ATP:D-fructose 6-phosphotransferase (EC 2.7.1.1, 2.7.1.4), encoded by MetaCyc_GCP3_1686_MONOMER. KEGG R00760, R00867.
- H2O + alpha,alpha-trehalose 6-phosphate(2-) ⇌ D-glucopyranose + beta-D-glucose 6-phosphate(2-) in the intracellular. alpha,alpha-Trehalose-6-phosphate phosphoglucohydrolase (EC 3.2.1.122, 3.2.1.93), encoded by CLJ_B0321 or CLJ_B0332 or CLJ_B0343 or CLJ_B2193. KEGG R00837, R06113.
- H2O + maltose 6'-phosphate(2-) ⇌ D-glucopyranose + beta-D-glucose 6-phosphate(2-) in the intracellular. Maltose-6'-phosphate 6-phosphoglucohydrolase (EC 3.2.1.122), encoded by CLJ_B0321 or CLJ_B0332 or CLJ_B0343. KEGG R00838, R06115.
- maltose ⇌ D-glucopyranose + linear maltodextrin in the intracellular. 1,4-alpha-D-Glucan:1,4-alpha-D-glucan 4-alpha-D-glycosyltransferase (EC 2.4.1.25), encoded by CLJ_B1712. KEGG R05196, R06069.
- 2 H(+) + Sucrose 6-phosphate + Protein histidine ⇌ sucrose + Protein N(pi)-phospho-L-histidine in the intracellular. protein-Npi-phospho-L-histidine:sugar phosphotransferase (EC 2.7.1.69), encoded by CLJ_B1462. KEGG R00811.
- 2 H(+) + alpha,alpha-trehalose 6-phosphate(2-) + Protein histidine ⇌ alpha,alpha-trehalose + Protein N(pi)-phospho-L-histidine in the intracellular. R02780 (EC 2.7.1.69), encoded by CLJ_B0325 or CLJ_B0333 or CLJ_B0344 or CLJ_B2192 or CLJ_B2981 or CLJ_B3064. KEGG R02780, R06229.
- 2 H(+) + maltose 6'-phosphate(2-) + Protein histidine ⇌ maltose + Protein N(pi)-phospho-L-histidine in the intracellular. Protein-N(pai)-phosphohistidine:sugar N(pai)-phosphotransferase (EC 2.7.1.69), encoded by CLJ_B0322 or CLJ_B0325 or CLJ_B0333 or CLJ_B0342 or CLJ_B0344 or CLJ_B2981 or CLJ_B3064. KEGG R04111, R06236.
- H2O + UDP-D-glucose(2-) + 2 NAD(+) ⇌ 3 H(+) + 2 NADH(2-) + UDP-alpha-D-glucuronate(3-) in the intracellular. UDP-glucose:NAD+ 6-oxidoreductase (EC 1.1.1.22), encoded by MetaCyc_GCP3_3335_MONOMER. KEGG R00286.

Subsystem: Starch and sucrose metabolism